Pathway: Biosynthesis of secondary metabolites - Pseudolactococcus paracarnosus (part 2 of 2)
KEGG pathway lpaa01110
Organism: Pseudolactococcus paracarnosus (Prokaryotes > Bacteria > Bacilli > Pseudolactococcus)
Genes are placed on KEGG's reference pathway by orthology. The organism may not use every step.

Further reactions:
- Malonyl-CoA <=> Dodecanoyl-[acyl-carrier protein]. Malonyl-CoA + Acetyl-CoA <=> Dodecanoyl-[acyl-carrier protein] (R11671). Catalysed by 3-oxoacyl-[acyl-carrier protein] reductase: BHS01_07395, BHS01_09775; [acyl-carrier-protein] S-malonyltransferase: BHS01_07400.
- Pyruvate <=> Phosphoenolpyruvate. ATP + Pyruvate <=> ADP + Phosphoenolpyruvate (R00200, EC 2.7.1.40). Catalysed by pyruvate kinase: BHS01_05060.
- Pyruvate <=> Acetyl-CoA. Pyruvate + CoA + NAD+ <=> Acetyl-CoA + CO2 + NADH + H+ (R00209, EC 1.2.1.104). Catalysed by pyruvate dehydrogenase E1 component subunit alpha: BHS01_07450; pyruvate dehydrogenase E1 component subunit beta: BHS01_07445; dihydrolipoyl dehydrogenase: BHS01_07435; pyruvate dehydrogenase E2 component (dihydrolipoyllysine-residue acetyltransferase): BHS01_07440.
- Pyruvate <=> Acetyl-CoA. 2 Reduced ferredoxin + Acetyl-CoA + CO2 + 2 H+ <=> 2 Oxidized ferredoxin + Pyruvate + CoA (R01196, EC 1.2.7.1). Catalysed by pyruvate-ferredoxin/flavodoxin oxidoreductase: BHS01_08160.
- L-Tyrosine <=> 3-(4-Hydroxyphenyl)pyruvate. L-Tyrosine + 2-Oxoglutarate <=> 3-(4-Hydroxyphenyl)pyruvate + L-Glutamate (R00734, EC 2.6.1.9). Catalysed by histidinol-phosphate aminotransferase: BHS01_10920.
- Dimethylallyl diphosphate <=> tRNA containing 6-isopentenyladenosine. Dimethylallyl diphosphate + tRNA adenine <=> Diphosphate + tRNA containing 6-isopentenyladenosine (R01122, EC 2.5.1.75). Catalysed by tRNA dimethylallyltransferase: BHS01_02495.
- Dimethylallyl diphosphate <=> 1-Hydroxy-2-methyl-2-butenyl 4-diphosphate. Dimethylallyl diphosphate + 2 Oxidized ferredoxin + H2O <=> 1-Hydroxy-2-methyl-2-butenyl 4-diphosphate + 2 Reduced ferredoxin + 2 H+ (R08210, EC 1.17.7.4). Catalysed by 4-hydroxy-3-methylbut-2-en-1-yl diphosphate reductase: BHS01_08895.
- Menaquinone <=> Menaquinol. Menaquinone + H+ + NADH <=> Menaquinol + NAD+ (R02964, EC 1.6.5.2). Catalysed by NAD(P)H dehydrogenase (quinone): BHS01_04910; NAD(P)H dehydrogenase (quinone): BHS01_09680.
- Isochorismate <=> Salicylate. Isochorismate <=> Salicylate + Pyruvate (R06602, EC 4.2.99.21). Catalysed by isochorismate pyruvate lyase: BHS01_06980.
- Phylloquinol <=> Phylloquinone. Phylloquinone + NADH + H+ <=> Phylloquinol + NAD+ (R03816, EC 1.6.5.2). Catalysed by NAD(P)H dehydrogenase (quinone): BHS01_04910; NAD(P)H dehydrogenase (quinone): BHS01_09680.
- (S)-2-Acetolactate <=> (R)-Acetoin. (S)-2-Acetolactate <=> (R)-Acetoin + CO2 (R02948, EC 4.1.1.5). Catalysed by acetolactate decarboxylase: BHS01_05600.
- Diacetyl <=> (S)-Acetoin. Diacetyl + NADH + H+ <=> (S)-Acetoin + NAD+ (R09078, EC 1.1.1.304). Catalysed by meso-butanediol dehydrogenase / (S,S)-butanediol dehydrogenase / diacetyl reductase: BHS01_01425.
- L-Valine <=> 3-Methyl-2-oxobutanoic acid. L-Valine + Pyruvate <=> 3-Methyl-2-oxobutanoic acid + L-Alanine (R01215, EC 2.6.1.66). Catalysed by alanine-synthesizing transaminase: BHS01_01530.
- 2-Oxoglutarate <=> Succinyl-CoA. 2-Oxoglutarate + CoA + NAD+ <=> Succinyl-CoA + CO2 + NADH + H+ (R08549, EC 1.2.1.105). Catalysed by dihydrolipoyl dehydrogenase: BHS01_07435.
- L-Glutamate <=> 2-Oxoglutarate. 2 L-Glutamate + NADP+ <=> L-Glutamine + 2-Oxoglutarate + NADPH + H+ (R00114, EC 1.4.1.13). Catalysed by glutamate synthase (NADPH) large chain: BHS01_03445; glutamate synthase (NADPH) small chain: BHS01_03450.
- L-Glutamate <=> L-Glutamyl 5-phosphate. ATP + L-Glutamate <=> ADP + L-Glutamyl 5-phosphate (R00239, EC 2.7.2.11). Catalysed by glutamate 5-kinase: BHS01_06845.
- L-Glutamate <=> N-Acetyl-L-glutamate. Acetyl-CoA + L-Glutamate <=> CoA + N-Acetyl-L-glutamate (R00259, EC 2.3.1.1). Catalysed by glutamate N-acetyltransferase / amino-acid N-acetyltransferase: BHS01_04580.
- N-Acetyl-L-glutamate <=> N-Acetyl-L-glutamate 5-phosphate. ATP + N-Acetyl-L-glutamate <=> ADP + N-Acetyl-L-glutamate 5-phosphate (R02649, EC 2.7.2.8). Catalysed by acetylglutamate kinase: BHS01_04590.
- 3-Phospho-D-glycerate <=> 3-Phospho-D-glyceroyl phosphate. ATP + 3-Phospho-D-glycerate <=> ADP + 3-Phospho-D-glyceroyl phosphate (R01512, EC 2.7.2.3). Catalysed by phosphoglycerate kinase: BHS01_00565.
- 3-Phospho-D-glycerate <=> 3-Phosphonooxypyruvate. 3-Phospho-D-glycerate + NAD+ <=> 3-Phosphonooxypyruvate + NADH + H+ (R01513, EC 1.1.1.95). Catalysed by D-3-phosphoglycerate dehydrogenase / 2-oxoglutarate reductase: BHS01_03370.
- L-Serine <=> Pyruvate. L-Serine <=> Pyruvate + Ammonia (R00220, EC 4.3.1.17, 4.3.1.19). Catalysed by L-serine dehydratase: BHS01_07225, BHS01_07230; threonine dehydratase: BHS01_01320.
- L-Serine <=> O-Phospho-L-serine. O-Phospho-L-serine + H2O <=> L-Serine + Orthophosphate (R00582, EC 3.1.3.3). Catalysed by phosphoserine phosphatase: BHS01_10900; phosphoserine phosphatase: BHS01_06810.
- O-Phospho-L-serine <=> 3-Phosphonooxypyruvate. O-Phospho-L-serine + 2-Oxoglutarate <=> 3-Phosphonooxypyruvate + L-Glutamate (R04173, EC 2.6.1.52). Catalysed by phosphoserine aminotransferase: BHS01_03365.
- L-Cystathionine <=> L-Homocysteine. L-Cystathionine + H2O <=> L-Homocysteine + Ammonia + Pyruvate (R01286, EC 4.4.1.13). Catalysed by cysteine-S-conjugate beta-lyase: BHS01_02940; cysteine-S-conjugate beta-lyase: BHS01_08400.
- 2-(2'-Methylthio)ethylmalic acid <=> 3-(2'-Methylthio)ethylmalic acid (R08620, EC 4.2.1.170). Catalysed by 3-isopropylmalate/(R)-2-methylmalate dehydratase large subunit: BHS01_08750.
- 2-Oxo-5-methylthiopentanoic acid <=> Homomethionine. 2-Oxo-5-methylthiopentanoic acid + L-Amino acid <=> Homomethionine + 2-Oxo acid (R08622, EC 2.6.1.-). Catalysed by branched-chain amino acid aminotransferase: BHS01_05365.
- L-Homocysteine <=> L-Methionine. 5-Methyltetrahydropteroyltri-L-glutamate + L-Homocysteine <=> Tetrahydropteroyltri-L-glutamate + L-Methionine (R04405, EC 2.1.1.14). Catalysed by 5-methyltetrahydropteroyltriglutamate--homocysteine methyltransferase: BHS01_05880.
- L-Homocysteine <=> L-Methionine. S-Methyl-L-methionine + L-Homocysteine <=> 2 L-Methionine (R11063, EC 2.1.1.10). Catalysed by homocysteine S-methyltransferase: BHS01_01960.
- 2-Phospho-D-glycerate <=> Phosphoenolpyruvate. 2-Phospho-D-glycerate <=> Phosphoenolpyruvate + H2O (R00658, EC 4.2.1.11). Catalysed by enolase 1/2/3: BHS01_02570.
- 2-Phospho-D-glycerate <=> 3-Phospho-D-glycerate (R01518, EC 5.4.2.11). Catalysed by 2,3-bisphosphoglycerate-dependent phosphoglycerate mutase: BHS01_09145.
- Ammonia <=> Carbamoyl phosphate. ATP + Ammonia + HCO3- <=> ADP + Carbamoyl phosphate + H2O (R00150, EC 2.7.2.2). Catalysed by carbamate kinase: BHS01_10000.
- Ammonia <=> L-Glutamine. L-Glutamine + H2O <=> L-Glutamate + Ammonia (R00256, EC 6.3.5.5). Catalysed by carbamoyl-phosphate synthase large subunit: BHS01_06315; carbamoyl-phosphate synthase small subunit: BHS01_06320.
- L-Proline <=> (S)-1-Pyrroline-5-carboxylate. L-Proline + NAD+ <=> (S)-1-Pyrroline-5-carboxylate + NADH + H+ (R01248, EC 1.5.1.2). Catalysed by pyrroline-5-carboxylate reductase: BHS01_09735.
- L-Proline <=> (S)-1-Pyrroline-5-carboxylate. L-Proline + NADP+ <=> (S)-1-Pyrroline-5-carboxylate + NADPH + H+ (R01251, EC 1.5.1.2). Catalysed by pyrroline-5-carboxylate reductase: BHS01_09735.
- ATP + Glycerol <=> ADP + sn-Glycerol 3-phosphate (R00847, EC 2.7.1.30). Catalysed by glycerol kinase: BHS01_05555.
- Phosphatidate <=> CDP-diacylglycerol. CTP + Phosphatidate <=> Diphosphate + CDP-diacylglycerol (R01799, EC 2.7.7.41). Catalysed by phosphatidate cytidylyltransferase: BHS01_00045.
- Phosphatidate <=> 1-Acyl-sn-glycerol 3-phosphate. Phosphatidate + CoA <=> 1-Acyl-sn-glycerol 3-phosphate + Acyl-CoA (R02241, EC 2.3.1.51). Catalysed by 1-acyl-sn-glycerol-3-phosphate acyltransferase: BHS01_00470.
- 1,2-Diacyl-sn-glycerol <=> Phosphatidate. ATP + 1,2-Diacyl-sn-glycerol <=> ADP + Phosphatidate (R02240, EC 2.7.1.107). Catalysed by diacylglycerol kinase (ATP): BHS01_03210.
- ADP <=> ATP. ATP + NDP <=> ADP + Nucleoside triphosphate (R00331, EC 2.7.4.6). Catalysed by nucleoside-diphosphate kinase: BHS01_04550.
- L-Glutamate 5-semialdehyde <=> L-Glutamyl 5-phosphate. L-Glutamate 5-semialdehyde + Orthophosphate + NADP+ <=> L-Glutamyl 5-phosphate + NADPH + H+ (R03313, EC 1.2.1.41). Catalysed by glutamate-5-semialdehyde dehydrogenase: BHS01_06835.
- N-Acetyl-L-glutamate 5-semialdehyde <=> N-Acetyl-L-glutamate 5-phosphate. N-Acetyl-L-glutamate 5-semialdehyde + Orthophosphate + NADP+ <=> N-Acetyl-L-glutamate 5-phosphate + NADPH + H+ (R03443, EC 1.2.1.38). Catalysed by N-acetyl-gamma-glutamyl-phosphate reductase: BHS01_04575.
- sn-Glycerol 3-phosphate <=> Glycerone phosphate. sn-Glycerol 3-phosphate + NAD+ <=> Glycerone phosphate + NADH + H+ (R00842, EC 1.1.1.94). Catalysed by glycerol-3-phosphate dehydrogenase (NAD(P)+): BHS01_05035.
- sn-Glycerol 3-phosphate <=> Glycerone phosphate. sn-Glycerol 3-phosphate + NADP+ <=> Glycerone phosphate + NADPH + H+ (R00844, EC 1.1.1.94). Catalysed by glycerol-3-phosphate dehydrogenase (NAD(P)+): BHS01_05035.
- sn-Glycerol 3-phosphate <=> Glycerone phosphate. sn-Glycerol 3-phosphate + Oxygen <=> Glycerone phosphate + Hydrogen peroxide (R00846, EC 1.1.3.21). Catalysed by alpha-glycerophosphate oxidase: BHS01_05550.
- sn-Glycerol 3-phosphate <=> 1-Acyl-sn-glycerol 3-phosphate. Acyl phosphate + sn-Glycerol 3-phosphate <=> 1-Acyl-sn-glycerol 3-phosphate + Orthophosphate (R12241, EC 2.3.1.275). Catalysed by acyl phosphate:glycerol-3-phosphate acyltransferase: BHS01_05290.
- D-Ribulose 5-phosphate <=> D-Xylulose 5-phosphate (R01529, EC 5.1.3.1). Catalysed by ribulose-phosphate 3-epimerase: BHS01_08435.
- D-Fructose 6-phosphate <=> D-Fructose 1,6-bisphosphate. ATP + D-Fructose 6-phosphate <=> ADP + D-Fructose 1,6-bisphosphate (R00756, EC 2.7.1.11). Catalysed by 6-phosphofructokinase 1: BHS01_05055.
- D-Fructose 1,6-bisphosphate <=> Glycerone phosphate + D-Glyceraldehyde 3-phosphate (R01068, EC 4.1.2.13). Catalysed by fructose-bisphosphate aldolase, class II: BHS01_02630.
- D-Glyceraldehyde 3-phosphate <=> Glycerone phosphate (R01015, EC 5.3.1.1). Catalysed by triosephosphate isomerase (TIM): BHS01_09250.
- D-Glyceraldehyde 3-phosphate <=> 3-Phospho-D-glyceroyl phosphate. D-Glyceraldehyde 3-phosphate + Orthophosphate + NAD+ <=> 3-Phospho-D-glyceroyl phosphate + NADH + H+ (R01061, EC 1.2.1.12). Catalysed by glyceraldehyde 3-phosphate dehydrogenase (phosphorylating): BHS01_01380.
- D-Glyceraldehyde 3-phosphate + D-Fructose 6-phosphate <=> D-Erythrose 4-phosphate + D-Xylulose 5-phosphate. D-Fructose 6-phosphate + D-Glyceraldehyde 3-phosphate <=> D-Erythrose 4-phosphate + D-Xylulose 5-phosphate (R01067, EC 2.2.1.1). Catalysed by transketolase: BHS01_06445.
- D-Glyceraldehyde 3-phosphate + Sedoheptulose 7-phosphate <=> D-Xylulose 5-phosphate + D-Ribose 5-phosphate. Sedoheptulose 7-phosphate + D-Glyceraldehyde 3-phosphate <=> D-Ribose 5-phosphate + D-Xylulose 5-phosphate (R01641, EC 2.2.1.1). Catalysed by transketolase: BHS01_06445.
- D-Ribose 5-phosphate <=> 5-Phospho-alpha-D-ribose 1-diphosphate. ATP + D-Ribose 5-phosphate <=> AMP + 5-Phospho-alpha-D-ribose 1-diphosphate (R01049, EC 2.7.6.1). Catalysed by ribose-phosphate pyrophosphokinase: BHS01_03425, BHS01_08345.
- D-Ribose 5-phosphate <=> D-Ribulose 5-phosphate (R01056, EC 5.3.1.6). Catalysed by ribose 5-phosphate isomerase A: BHS01_09620; ribose 5-phosphate isomerase B: BHS01_09300.
- D-Fructose 6-phosphate <=> D-Fructose 1,6-bisphosphate. D-Fructose 1,6-bisphosphate + H2O <=> D-Fructose 6-phosphate + Orthophosphate (R00762, EC 3.1.3.11). Catalysed by fructose-1,6-bisphosphatase III: BHS01_04935.
- 2-Oxoadipate <=> Glutaryl-CoA. 2-Oxoadipate + CoA + NAD+ <=> Glutaryl-CoA + CO2 + NADH + H+ (R01933, EC 1.2.1.-). Catalysed by dihydrolipoyl dehydrogenase: BHS01_07435.
- Indole <=> L-Tryptophan. L-Serine + Indole <=> L-Tryptophan + H2O (R00674, EC 4.2.1.20). Catalysed by tryptophan synthase alpha chain: BHS01_06955; tryptophan synthase beta chain: BHS01_06965.
- Agmatine <=> N-Carbamoylputrescine. Agmatine + H2O <=> N-Carbamoylputrescine + Ammonia (R01416, EC 3.5.3.12). Catalysed by agmatine deiminase: BHS01_10005.
- Prephenate <=> 3-(4-Hydroxyphenyl)pyruvate. Prephenate + NAD+ <=> 3-(4-Hydroxyphenyl)pyruvate + CO2 + NADH + H+ (R01728, EC 1.3.1.12). Catalysed by prephenate dehydrogenase: BHS01_05740.
- Isocitrate <=> Oxalosuccinate. Isocitrate + NADP+ <=> Oxalosuccinate + NADPH + H+ (R01899, EC 1.1.1.42). Catalysed by isocitrate dehydrogenase: BHS01_04760.
- Oxalosuccinate <=> 2-Oxoglutarate. Oxalosuccinate <=> 2-Oxoglutarate + CO2 (R00268, EC 1.1.1.42). Catalysed by isocitrate dehydrogenase: BHS01_04760.
- D-Glucose 1-phosphate <=> alpha-D-Glucose 6-phosphate (R00959, EC 5.4.2.2). Catalysed by phosphoglucomutase: BHS01_08465.
- alpha-D-Glucose 6-phosphate <=> beta-D-Glucose 6-phosphate (R02739, EC 5.3.1.9). Catalysed by glucose-6-phosphate isomerase: pgi (BHS01_02855).
- beta-D-Glucose 6-phosphate <=> D-Glucono-1,5-lactone 6-phosphate. beta-D-Glucose 6-phosphate + NADP+ <=> D-Glucono-1,5-lactone 6-phosphate + NADPH + H+ (R02736, EC 1.1.1.363, 1.1.1.49). Catalysed by glucose-6-phosphate 1-dehydrogenase: BHS01_08380.
- D-Glucono-1,5-lactone 6-phosphate <=> 6-Phospho-D-gluconate. D-Glucono-1,5-lactone 6-phosphate + H2O <=> 6-Phospho-D-gluconate (R02035, EC 3.1.1.31). Catalysed by 6-phosphogluconolactonase: BHS01_05570.
- 6-Phospho-D-gluconate <=> D-Ribulose 5-phosphate. 6-Phospho-D-gluconate + NADP+ <=> D-Ribulose 5-phosphate + CO2 + NADPH + H+ (R01528, EC 1.1.1.44). Catalysed by 6-phosphogluconate dehydrogenase: BHS01_08885, BHS01_09475.
- 6-Phospho-D-gluconate <=> D-Ribulose 5-phosphate. 6-Phospho-D-gluconate + NAD+ <=> D-Ribulose 5-phosphate + CO2 + NADH + H+ (R10221, EC 1.1.1.343). Catalysed by 6-phosphogluconate dehydrogenase: BHS01_08885, BHS01_09475.
- beta-D-Glucose 6-phosphate <=> D-Glucono-1,5-lactone 6-phosphate. beta-D-Glucose 6-phosphate + NAD+ <=> D-Glucono-1,5-lactone 6-phosphate + NADH + H+ (R10907, EC 1.1.1.363). Catalysed by glucose-6-phosphate 1-dehydrogenase: BHS01_08380.
- alpha-D-Glucose 6-phosphate <=> beta-D-Fructose 6-phosphate (R02740, EC 5.3.1.9). Catalysed by glucose-6-phosphate isomerase: pgi.
- alpha-D-Glucose 6-phosphate <=> D-Fructose 6-phosphate (R13199, EC 5.3.1.9). Catalysed by glucose-6-phosphate isomerase: pgi.
- D-Glucose 1-phosphate <=> D-Glucose 6-phosphate (R08639, EC 5.4.2.2). Catalysed by phosphoglucomutase: BHS01_08465.
- D-Glucose 6-phosphate <=> D-Glucose. ATP + D-Glucose <=> ADP + D-Glucose 6-phosphate (R00299, EC 2.7.1.2). Catalysed by glucokinase: BHS01_04265.
- D-Glucose 6-phosphate <=> D-Fructose 6-phosphate (R00771, EC 5.3.1.9). Catalysed by glucose-6-phosphate isomerase: pgi.
- 1D-myo-Inositol 3-phosphate <=> myo-Inositol. 1D-myo-Inositol 3-phosphate + H2O <=> myo-Inositol + Orthophosphate (R01187, EC 3.1.3.25). Catalysed by myo-inositol-1(or 4)-monophosphatase: BHS01_09755.
- Starch <=> D-Glucose 1-phosphate. Starch + Orthophosphate <=> Amylose + D-Glucose 1-phosphate (R02111, EC 2.4.1.1). Catalysed by glycogen phosphorylase: BHS01_08495.
- Starch <=> Maltose + Dextrin. Starch <=> Dextrin + Maltose (R02112, EC 3.2.1.133). Catalysed by cyclomaltodextrinase / maltogenic alpha-amylase / neopullulanase: BHS01_04325.
- Maltodextrin <=> Maltose. Maltodextrin + H2O <=> Maltose (R11262, EC 3.2.1.133). Catalysed by cyclomaltodextrinase / maltogenic alpha-amylase / neopullulanase: BHS01_04325.
- L-Homoserine <=> O-Succinyl-L-homoserine. Succinyl-CoA + L-Homoserine <=> CoA + O-Succinyl-L-homoserine (R01777, EC 2.3.1.46). Catalysed by homoserine O-succinyltransferase/O-acetyltransferase: BHS01_06185.
- O-Succinyl-L-homoserine <=> Succinate + L-Cystathionine. O-Succinyl-L-homoserine + L-Cysteine <=> L-Cystathionine + Succinate (R03260, EC 2.5.1.48). Catalysed by cystathionine gamma-synthase: BHS01_08405.
- L-Threonine <=> 2-Oxobutanoate. L-Threonine <=> 2-Oxobutanoate + Ammonia (R00996, EC 4.3.1.19). Catalysed by threonine dehydratase: BHS01_01320.
- Penicillin <=> 6-Aminopenicillanate. Penicillin + H2O <=> Carboxylate + 6-Aminopenicillanate (R02170, EC 3.5.1.11). Catalysed by penicillin V amidase: BHS01_07355.
- Aminofructose 6-phosphate <=> Iminoerythrose 4-phosphate. Aminofructose 6-phosphate + D-Ribose 5-phosphate <=> Iminoerythrose 4-phosphate + Sedoheptulose 7-phosphate (R06590, EC 2.2.1.1). Catalysed by transketolase: BHS01_06445.
- AMP <=> ADP. ATP + AMP <=> 2 ADP (R00127, EC 2.7.4.3). Catalysed by adenylate kinase: BHS01_01245.
- IMP <=> 1-(5'-Phosphoribosyl)-5-formamido-4-imidazolecarboxamide. IMP + H2O <=> 1-(5'-Phosphoribosyl)-5-formamido-4-imidazolecarboxamide (R01127, EC 3.5.4.10). Catalysed by phosphoribosylaminoimidazolecarboxamide formyltransferase / IMP cyclohydrolase: BHS01_04980.
- IMP <=> Xanthosine 5'-phosphate. IMP + NAD+ + H2O <=> Xanthosine 5'-phosphate + NADH + H+ (R01130, EC 1.1.1.205). Catalysed by IMP dehydrogenase: BHS01_10470.
- Xanthosine 5'-phosphate <=> Xanthine. Xanthosine 5'-phosphate + Diphosphate <=> Xanthine + 5-Phospho-alpha-D-ribose 1-diphosphate (R02142, EC 2.4.2.22, 2.4.2.8). Catalysed by hypoxanthine phosphoribosyltransferase: BHS01_11035; xanthine phosphoribosyltransferase: BHS01_02920.
- Xanthosine <=> Xanthine. Xanthosine + Orthophosphate <=> Xanthine + alpha-D-Ribose 1-phosphate (R02297, EC 2.4.2.1). Catalysed by purine-nucleoside phosphorylase: BHS01_04240.
- L-Asparagine <=> L-Aspartate. L-Asparagine + H2O <=> L-Aspartate + Ammonia (R00485, EC 3.5.1.1). Catalysed by L-asparaginase: BHS01_02575.
- (S)-Lactate <=> Pyruvate. (S)-Lactate + NAD+ <=> Pyruvate + NADH + H+ (R00703, EC 1.1.1.27). Catalysed by L-lactate dehydrogenase: BHS01_04515, BHS01_09190.
- Ethanol <=> Acetaldehyde. Ethanol + NAD+ <=> Acetaldehyde + NADH + H+ (R00754, EC 1.1.1.1). Catalysed by alcohol dehydrogenase: BHS01_06685; acetaldehyde dehydrogenase / alcohol dehydrogenase: BHS01_10275; alcohol dehydrogenase, propanol-preferring: BHS01_02580, BHS01_02585.
- 5-Phosphoribosylamine <=> 5-Phospho-alpha-D-ribose 1-diphosphate. 5-Phosphoribosylamine + Diphosphate + L-Glutamate <=> L-Glutamine + 5-Phospho-alpha-D-ribose 1-diphosphate + H2O (R01072, EC 2.4.2.14). Catalysed by amidophosphoribosyltransferase: BHS01_03680.
- L-Leucine <=> 4-Methyl-2-oxopentanoate. L-Leucine + 2-Oxoglutarate <=> 4-Methyl-2-oxopentanoate + L-Glutamate (R01090, EC 2.6.1.42). Catalysed by branched-chain amino acid aminotransferase: BHS01_05365.
- alpha-D-Glucose <=> beta-D-Glucose (R01602, EC 5.1.3.3). Catalysed by aldose 1-epimerase: BHS01_01010.
- beta-D-Glucose <=> beta-D-Glucose 6-phosphate. ATP + beta-D-Glucose <=> ADP + beta-D-Glucose 6-phosphate (R01600, EC 2.7.1.2). Catalysed by glucokinase: BHS01_04265.
- Apo-[acyl-carrier protein] <=> Acyl-carrier protein. CoA + Apo-[acyl-carrier protein] <=> Adenosine 3',5'-bisphosphate + Acyl-carrier protein (R01625, EC 2.7.8.7). Catalysed by holo-[acyl-carrier protein] synthase: BHS01_06925.
- alpha-D-Glucose <=> alpha-D-Glucose 6-phosphate. ATP + alpha-D-Glucose <=> ADP + alpha-D-Glucose 6-phosphate (R01786, EC 2.7.1.2). Catalysed by glucokinase: BHS01_04265.
- N-Acetylornithine <=> N-Acetyl-L-glutamate 5-semialdehyde. N-Acetylornithine + 2-Oxoglutarate <=> N-Acetyl-L-glutamate 5-semialdehyde + L-Glutamate (R02283, EC 2.6.1.11). Catalysed by acetylornithine/N-succinyldiaminopimelate aminotransferase: argD (BHS01_04585).
- N6-Acetyl-LL-2,6-diaminoheptanedioate <=> LL-2,6-Diaminoheptanedioate. N6-Acetyl-LL-2,6-diaminoheptanedioate + H2O <=> Acetate + LL-2,6-Diaminoheptanedioate (R02733, EC 3.5.1.47). Catalysed by N-acetyldiaminopimelate deacetylase: BHS01_00770.
- (R,R)-Butane-2,3-diol <=> (R)-Acetoin. (R,R)-Butane-2,3-diol + NAD+ <=> (R)-Acetoin + NADH + H+ (R02946, EC 1.1.1.4). Catalysed by meso-butanediol dehydrogenase / (S,S)-butanediol dehydrogenase / diacetyl reductase: BHS01_01425.
- (S,S)-Butane-2,3-diol <=> (S)-Acetoin. (S,S)-Butane-2,3-diol + NAD+ <=> (S)-Acetoin + NADH + H+ (R03707, EC 1.1.1.76). Catalysed by meso-butanediol dehydrogenase / (S,S)-butanediol dehydrogenase / diacetyl reductase: BHS01_01425.
- 5-Phosphoribosylamine <=> 5'-Phosphoribosylglycinamide. ATP + 5-Phosphoribosylamine + Glycine <=> ADP + Orthophosphate + 5'-Phosphoribosylglycinamide (R04144, EC 6.3.4.13). Catalysed by phosphoribosylamine---glycine ligase: BHS01_03935.
- 5'-Phosphoribosylglycinamide <=> 5'-Phosphoribosyl-N-formylglycinamide. 10-Formyltetrahydrofolate + 5'-Phosphoribosylglycinamide <=> Tetrahydrofolate + 5'-Phosphoribosyl-N-formylglycinamide (R04325, EC 2.1.2.2). Catalysed by phosphoribosylglycinamide formyltransferase 1: BHS01_06045.
- 5'-Phosphoribosyl-N-formylglycinamide <=> 2-(Formamido)-N1-(5'-phosphoribosyl)acetamidine. ATP + 5'-Phosphoribosyl-N-formylglycinamide + L-Glutamine + H2O <=> ADP + Orthophosphate + 2-(Formamido)-N1-(5'-phosphoribosyl)acetamidine + L-Glutamate (R04463, EC 6.3.5.3). Catalysed by phosphoribosylformylglycinamidine synthase: BHS01_06260.
- 2-(Formamido)-N1-(5'-phosphoribosyl)acetamidine <=> Aminoimidazole ribotide. ATP + 2-(Formamido)-N1-(5'-phosphoribosyl)acetamidine <=> ADP + Orthophosphate + Aminoimidazole ribotide (R04208, EC 6.3.3.1). Catalysed by phosphoribosylformylglycinamidine cyclo-ligase: BHS01_06050.
- Aminoimidazole ribotide <=> 5-Carboxyamino-1-(5-phospho-D-ribosyl)imidazole. ATP + Aminoimidazole ribotide + HCO3- <=> ADP + Orthophosphate + 5-Carboxyamino-1-(5-phospho-D-ribosyl)imidazole (R07404, EC 6.3.4.18). Catalysed by 5-(carboxyamino)imidazole ribonucleotide synthase: BHS01_03945.
- 5-Carboxyamino-1-(5-phospho-D-ribosyl)imidazole <=> 1-(5-Phospho-D-ribosyl)-5-amino-4-imidazolecarboxylate (R07405, EC 5.4.99.18). Catalysed by 5-(carboxyamino)imidazole ribonucleotide mutase: BHS01_03940.
- 1-(5-Phospho-D-ribosyl)-5-amino-4-imidazolecarboxylate <=> 1-(5'-Phosphoribosyl)-5-amino-4-(N-succinocarboxamide)-imidazole. ATP + 1-(5-Phospho-D-ribosyl)-5-amino-4-imidazolecarboxylate + L-Aspartate <=> ADP + Orthophosphate + 1-(5'-Phosphoribosyl)-5-amino-4-(N-succinocarboxamide)-imidazole (R04591, EC 6.3.2.6). Catalysed by phosphoribosylaminoimidazole-succinocarboxamide synthase: BHS01_06265.
- 1-(5'-Phosphoribosyl)-5-amino-4-(N-succinocarboxamide)-imidazole <=> 1-(5'-Phosphoribosyl)-5-amino-4-imidazolecarboxamide. 1-(5'-Phosphoribosyl)-5-amino-4-(N-succinocarboxamide)-imidazole <=> Fumarate + 1-(5'-Phosphoribosyl)-5-amino-4-imidazolecarboxamide (R04559, EC 4.3.2.2). Catalysed by adenylosuccinate lyase: BHS01_03950.
- 1-(5'-Phosphoribosyl)-5-amino-4-imidazolecarboxamide <=> 1-(5'-Phosphoribosyl)-5-formamido-4-imidazolecarboxamide. 10-Formyltetrahydrofolate + 1-(5'-Phosphoribosyl)-5-amino-4-imidazolecarboxamide <=> Tetrahydrofolate + 1-(5'-Phosphoribosyl)-5-formamido-4-imidazolecarboxamide (R04560, EC 2.1.2.3). Catalysed by phosphoribosylaminoimidazolecarboxamide formyltransferase / IMP cyclohydrolase: BHS01_04980.
- N6-Acetyl-LL-2,6-diaminoheptanedioate <=> N-Acetyl-L-2-amino-6-oxopimelate. N6-Acetyl-LL-2,6-diaminoheptanedioate + 2-Oxoglutarate <=> N-Acetyl-L-2-amino-6-oxopimelate + L-Glutamate (R04467, EC 2.6.1.-). Catalysed by aminotransferase: BHS01_00215.
- meso-2,3-Butanediol <=> (R)-Acetoin. meso-2,3-Butanediol + NAD+ <=> (R)-Acetoin + NADH + H+ (R10505, EC 1.1.1.-). Catalysed by meso-butanediol dehydrogenase / (S,S)-butanediol dehydrogenase / diacetyl reductase: BHS01_01425.
- Links Sinigrin and Sinigrin-6-phosphate. Sinigrin + Protein N(pi)-phospho-L-histidine <=> Sinigrin-6-phosphate + Protein histidine (R13791, EC 2.7.1.-). Catalysed by beta-glucoside PTS system EIICBA component: BHS01_08605, BHS01_10450, BHS01_10460, BHS01_10555.
- UDP-glucose <=> D-Glucose 1-phosphate. UTP + D-Glucose 1-phosphate <=> Diphosphate + UDP-glucose (R00289, EC 2.7.7.9). Catalysed by UTP--glucose-1-phosphate uridylyltransferase: BHS01_05030.
- D-Fructose <=> D-Fructose 6-phosphate. ATP + D-Fructose <=> ADP + D-Fructose 6-phosphate (R00760, EC 2.7.1.4). Catalysed by fructokinase: BHS01_03975.
- Sucrose <=> D-Fructose. Sucrose + H2O <=> D-Fructose + D-Glucose (R00801, EC 3.2.1.20, 3.2.1.26). Catalysed by alpha-glucosidase: BHS01_05340, BHS01_08520; beta-fructofuranosidase: BHS01_03775, BHS01_03965.
- Enzyme N6-(dihydrolipoyl)lysine + NAD+ <=> Enzyme N6-(lipoyl)lysine + NADH + H+ (R07618, EC 1.8.1.4). Catalysed by dihydrolipoyl dehydrogenase: BHS01_07435.
- Sinigrin-6-phosphate + H2O <=> Allyl isothiocyanate + Sulfate + D-Glucose 6-phosphate (R13792, EC 3.2.1.86). Catalysed by 6-phospho-beta-glucosidase: BHS01_00850, BHS01_02720, BHS01_02795, BHS01_03145, BHS01_05770, BHS01_07565, BHS01_07995, BHS01_09050, BHS01_10435, BHS01_10445, BHS01_10455.

Other genes on the map:
- BHS01_00340: phosphate acyltransferase [K03621; EC 2.3.1.274]

Modules complete in this genome:
- Valine/isoleucine biosynthesis, pyruvate => valine / 2-oxobutanoate => isoleucine (M00019)
- Cysteine biosynthesis, serine => cysteine (M00021)
- Tryptophan biosynthesis, chorismate => tryptophan (M00023)
- Riboflavin biosynthesis, plants and bacteria, GTP => riboflavin/FMN/FAD (M00125)
- Histidine biosynthesis, PRPP => histidine (M00026)
- Threonine biosynthesis, aspartate => homoserine => threonine (M00018)
- dTDP-L-Rha biosynthesis, Glc-1P => dTDP-L-Rha (M00793)

Related pathways:
- Glycolysis / Gluconeogenesis; Citrate cycle (TCA cycle); Pentose phosphate pathway; Ascorbate and aldarate metabolism; Ubiquinone and other terpenoid-quinone biosynthesis; Arginine biosynthesis; Purine metabolism; Alanine, aspartate and glutamate metabolism; Glycine, serine and threonine metabolism; Monobactam biosynthesis; Cysteine and methionine metabolism; Valine, leucine and isoleucine degradation; Valine, leucine and isoleucine biosynthesis; Lysine biosynthesis; Carbapenem biosynthesis; Histidine metabolism; Tryptophan metabolism; Phenylalanine, tyrosine and tryptophan biosynthesis; Novobiocin biosynthesis; Cyanoamino acid metabolism; Starch and sucrose metabolism; Streptomycin biosynthesis; Polyketide sugar unit biosynthesis; Acarbose and validamycin biosynthesis; Glycerophospholipid metabolism; Glyoxylate and dicarboxylate metabolism; Butanoate metabolism; Riboflavin metabolism; Pantothenate and CoA biosynthesis; Terpenoid backbone biosynthesis
